Amino sugar and nucleotide sugar metabolism in an organism or community that the file does not name
Subsystem of Veillonella_7 (cgj-tang/MAMBO_MCMC_run), a genome-scale metabolic model of an organism or community that the file does not name. It holds 9 reactions and 9 genes.
The model file names no subsystems; reactions are grouped by the subsystem or pathway that their identifiers have in BiGG, VMH, KEGG or MetaCyc, so a group may be only a fragment of its pathway.

1. Acetyl-CoA:D-glucosamine-1-phosphate N-acetyltransferase (rxn03638_c0), EC 2.3.1.157
   Acetyl-CoA + D-Glucosamine1-phosphate => CoA + H+ + N-Acetyl-D-glucosamine1-phosphate  (cytosol_0)
   Genes: (kb|g.2971.peg.1112) and (kb|g.2971.peg.1112)

2. UTP:N-acetyl-alpha-D-glucosamine-1-phosphate uridylyltransferase (rxn00293_c0), EC 2.7.7.23
   UTP + N-Acetyl-D-glucosamine1-phosphate <=> PPi + UDP-N-acetylglucosamine  (cytosol_0)
   Genes: (kb|g.2971.peg.1112) and (kb|g.2971.peg.1112)

3. Phosphoenolpyruvate:UDP-N-acetyl-D-glucosamine (rxn00461_c0), EC 2.5.1.7
   UDP-N-acetylglucosamine + Phosphoenolpyruvate <=> Phosphate + H+ + UDP-N-acetylglucosamine enolpyruvate  (cytosol_0)
   Genes: kb|g.2971.peg.444

4. UDP-N-acetylmuramate:NADP+ oxidoreductase (rxn02285_c0), EC 1.1.1.158, 1.3.1.98
   NADP + UDP-MurNAc <=> NADPH + H+ + UDP-N-acetylglucosamine enolpyruvate  (cytosol_0)
   Genes: kb|g.2971.peg.940

5. UDP-N-acetyl-D-glucosamine 4-epimerase (rxn00295_c0), EC 5.1.3.2, 5.1.3.7
   UDP-N-acetylglucosamine <=> UDP-N-acetyl-D-galactosamine  (cytosol_0)
   Genes: (kb|g.2971.peg.1707) or (kb|g.2971.peg.1313)

6. UDP-N-acetyl-D-glucosamine 2-epimerase (rxn00292_c0), EC 3.2.1.183, 5.1.3.14
   H2O + UDP-N-acetylglucosamine => UDP + N-Acetyl-D-mannosamine  (cytosol_0)
   Genes: kb|g.2971.peg.636

7. UDP-N-acetyl-D-glucosamine 2-epimerase (rxn00297_c0), EC 5.1.3.14
   UDP-N-acetylglucosamine <=> UDP-N-acetyl-D-mannosamine  (cytosol_0)
   Genes: kb|g.2971.peg.636

8. D-Glucosamine 1-phosphate 1,6-phosphomutase (rxn01485_c0), EC 5.4.2.10
   D-Glucosamine1-phosphate <=> D-Glucosamine phosphate  (cytosol_0)
   Genes: kb|g.2971.peg.1581

9. Hexosaminidase (rxn00016_c0), EC 3.2.1.52
   H2O + Chitobiose => 2 N-Acetyl-D-glucosamine  (cytosol_0)
   Genes: (kb|g.2971.peg.1505) or (kb|g.2971.peg.1391)

Genes: kb|g.2971.peg.1112, kb|g.2971.peg.444, kb|g.2971.peg.1707, kb|g.2971.peg.1313, kb|g.2971.peg.1581, kb|g.2971.peg.636, kb|g.2971.peg.1505, kb|g.2971.peg.1391, kb|g.2971.peg.940